Cardiolipin Biosynthesis CL(18:4(6Z,9Z,12Z,15Z)/20:2(11Z,14Z)/18:1(9Z)/18:0) (SMP0246476)

Organism: Homo sapiens
Category: Metabolite Pathway / Metabolic

Reactions among these elements:
1. Dihydroxyacetone phosphate + NADH => Glycerol 3-phosphate + NAD; catalyst: Glycerol-3-phosphate dehydrogenase [NAD(+)], cytoplasmic (GPD1)
2. Stearidonoyl-CoA + Glycerol 3-phosphate => Coenzyme A + LysoPA(18:4(6Z,9Z,12Z,15Z)/0:0); catalyst: Glycerol-3-phosphate acyltransferase (GPAM)
3. LysoPA(18:4(6Z,9Z,12Z,15Z)/0:0) + Eicosadienoyl-CoA => Coenzyme A + PA(18:4(6Z,9Z,12Z,15Z)/20:2(11Z,14Z)); catalyst: 1-Acyl-sn-glycerol-3-phosphate acyltransferase epsilon

Proteins:
Glycerol-3-phosphate dehydrogenase [NAD(+)], cytoplasmic (GPD1, P21695); 1-Acyl-sn-glycerol-3-phosphate acyltransferase epsilon (AGPAT5, Q9NUQ2); Phosphatidate cytidylyltransferase 2 (CDS2, O95674); CDP-diacylglycerol--glycerol-3-phosphate 3-phosphatidyltransferase, mitochondrial (PGS1, Q32NB8); Phosphatidylglycerophosphatase and protein-tyrosine phosphatase 1 (PTPMT1, Q8WUK0); Cardiolipin synthase (CRLS1, Q9UJA2); Glycerol-3-phosphate acyltransferase

Genes in the diagram:
GPAM

Metabolites:
CDP-DG(18:1(9Z)/18:0); Coenzyme A; Cytidine monophosphate; Cytidine triphosphate; Dihydroxyacetone phosphate; Eicosadienoyl-CoA; Glycerol 3-phosphate; Hydrogen Ion; LysoPA(18:4(6Z,9Z,12Z,15Z)/0:0); NAD; NADH; PA(18:4(6Z,9Z,12Z,15Z)/20:2(11Z,14Z)); PG(16:0/16:0); Phosphate; Pyrophosphate; Stearidonoyl-CoA; Water

Summary:
Cardiolipin (CL) is an important component of the inner mitochondrial membrane where it constitutes about 20% of the total lipid composition. It is essential for the optimal function of numerous enzymes that are involved in mitochondrial energy metabolism (Wikipedia). Cardiolipin biosynthesis occurs mainly in the mitochondria, but there also exists an alternative synthesis route for CDP-diacylglycerol that takes place in the endoplasmic reticulum. This second route may supplement this pathway. All membrane-localized enzymes are coloured dark green in the image. First, dihydroxyacetone phosphate (or glycerone phosphate) from glycolysis is used by the cytosolic enzyme glycerol-3-phosphate dehydrogenase [NAD(+)] to synthesize sn-glycerol 3-phosphate. Second, the mitochondrial outer membrane enzyme glycerol-3-phosphate acyltransferase esterifies an acyl-group to the sn-1 position of sn-glycerol 3-phosphate to form 1-acyl-sn-glycerol 3-phosphate (lysophosphatidic acid or LPA). Third, the enzyme 1-acyl-sn-glycerol-3-phosphate acyltransferase converts LPA into phosphatidic acid (PA or 1,2-diacyl-sn-glycerol 3-phosphate) by esterifying an acyl-group to the sn-2 position of the glycerol backbone. PA is then transferred to the inner mitochondrial membrane to continue cardiolipin synthesis. Fourth, magnesium-dependent phosphatidate cytidylyltransferase catalyzes the conversion of PA into CDP-diacylglycerol. Fifth, CDP-diacylglycerol--glycerol-3-phosphate 3-phosphatidyltransferase synthesizes phosphatidylglycerophosphate (PGP). Sixth, phosphatidylglycerophosphatase and protein-tyrosine phosphatase dephosphorylates PGP to form phosphatidylglycerol (PG). Last, cardiolipin synthase catalyzes the synthesis of cardiolipin by transferring a phosphatidyl group from a second CDP-diacylglycerol to PG. It requires a divalent metal cation cofactor.

References:
PMID 16678169, PMID 21173190, PMID 22409430, PMID 18238778, PMID 16460752, PMID 24549054, PMID 7772607, PMID 14702039, PMID 17974005